Metabolic pathways - Serratia plymuthica S13 (part 10 of 10)
KEGG pathway sry01100
Organism: Serratia plymuthica S13 (Prokaryotes > Bacteria > Enterobacteria > Serratia)
Projected from a reference pathway through KEGG orthologs, so not all of it need apply to this organism.

Further reactions
* Deoxyuridine <=> Uracil. Deoxyuridine + Orthophosphate <=> Uracil + 2-Deoxy-D-ribose 1-phosphate (R02484, EC 2.4.2.3, 2.4.2.4, 2.4.2.1). Catalysed by uridine phosphorylase: M621_01000; thymidine phosphorylase: M621_02825; purine-nucleoside phosphorylase: deoD.
* (R)-Lactaldehyde <=> Methylglyoxal. (R)-Lactaldehyde + NAD+ <=> Methylglyoxal + NADH + H+ (R02527, EC 1.1.1.79). Catalysed by glyoxylate/hydroxypyruvate reductase: M621_09740.
* (R)-S-Lactoylglutathione <=> Methylglyoxal. (R)-S-Lactoylglutathione <=> Glutathione + Methylglyoxal (R02530, EC 4.4.1.5). Catalysed by lactoylglutathione lyase: M621_04680, M621_11105.
* Mannitol <=> D-Mannitol 1-phosphate. Protein N(pi)-phospho-L-histidine + Mannitol <=> Protein histidine + D-Mannitol 1-phosphate (R02704, EC 2.7.1.197). Catalysed by mannitol PTS system EIICBA or EIICB component: M621_00155.
* beta-D-Fructose 6-phosphate <=> alpha-D-Glucose 6-phosphate. alpha-D-Glucose 6-phosphate <=> beta-D-Fructose 6-phosphate (R02740, EC 5.3.1.9). Catalysed by glucose-6-phosphate isomerase: pgi.
* 2-Deoxy-D-ribose 1-phosphate <=> 2-Deoxy-D-ribose 5-phosphate (R02749, EC 5.4.2.7). Catalysed by phosphopentomutase: M621_02830.
* 2-Deoxy-D-ribose 5-phosphate <=> D-Glyceraldehyde 3-phosphate. 2-Deoxy-D-ribose 5-phosphate <=> D-Glyceraldehyde 3-phosphate + Acetaldehyde (R01066, EC 4.1.2.4). Catalysed by deoxyribose-phosphate aldolase: M621_02820, M621_08370.
* 2-Deoxy-D-ribose 5-phosphate <=> Deoxyribose. 2-Deoxy-D-ribose 5-phosphate + ADP <=> Deoxyribose + ATP (R02750, EC 2.7.1.15). Catalysed by ribokinase: M621_24175, M621_25460.
* 3-Oxoacyl-[acyl-carrier protein] <=> (3R)-3-Hydroxyacyl-[acyl-carrier protein]. (3R)-3-Hydroxyacyl-[acyl-carrier protein] + NADP+ <=> 3-Oxoacyl-[acyl-carrier protein] + NADPH + H+ (R02767, EC 1.1.1.100). Catalysed by 3-oxoacyl-[acyl-carrier protein] reductase: M621_00405, M621_02595, fabG, M621_16145, M621_19865, M621_21810, M621_23185.
* (3R)-3-Hydroxyacyl-[acyl-carrier protein] <=> trans-2,3-Dehydroacyl-[acyl-carrier protein]. (3R)-3-Hydroxyacyl-[acyl-carrier protein] <=> trans-2,3-Dehydroacyl-[acyl-carrier protein] + H2O (R10208, EC 4.2.1.59). Catalysed by 3-hydroxyacyl-[acyl-carrier protein] dehydratase / trans-2-decenoyl-[acyl-carrier protein] isomerase: M621_08965; 3-hydroxyacyl-[acyl-carrier-protein] dehydratase: M621_12190, M621_20115.
* UDP-N-acetylmuramoyl-L-alanine <=> UDP-N-acetylmuramoyl-L-alanyl-D-glutamate. ATP + UDP-N-acetylmuramoyl-L-alanine + D-Glutamate <=> ADP + Orthophosphate + UDP-N-acetylmuramoyl-L-alanyl-D-glutamate (R02783, EC 6.3.2.9). Catalysed by UDP-N-acetylmuramoylalanine--D-glutamate ligase: murD (M621_03285).
* UDP-N-acetylmuramoyl-L-alanyl-gamma-D-glutamyl-L-lysine <=> UDPMurNAc(oyl-L-Ala-D-gamma-Glu-L-Lys-D-Ala-D-Ala). ATP + UDP-N-acetylmuramoyl-L-alanyl-gamma-D-glutamyl-L-lysine + D-Alanyl-D-alanine <=> ADP + Orthophosphate + UDPMurNAc(oyl-L-Ala-D-gamma-Glu-L-Lys-D-Ala-D-Ala) (R04573, EC 6.3.2.10). Catalysed by UDP-N-acetylmuramoyl-tripeptide--D-alanyl-D-alanine ligase: murF.
* UDPMurNAc(oyl-L-Ala-D-gamma-Glu-L-Lys-D-Ala-D-Ala) <=> MurAc(oyl-L-Ala-D-gamma-Glu-L-Lys-D-Ala-D-Ala)-diphospho-undecaprenol. UDPMurNAc(oyl-L-Ala-D-gamma-Glu-L-Lys-D-Ala-D-Ala) + di-trans,poly-cis-Undecaprenyl phosphate <=> UMP + MurAc(oyl-L-Ala-D-gamma-Glu-L-Lys-D-Ala-D-Ala)-diphospho-undecaprenol (R05629, EC 2.7.8.13). Catalysed by phospho-N-acetylmuramoyl-pentapeptide-transferase: mraY.
* MurAc(oyl-L-Ala-D-gamma-Glu-L-Lys-D-Ala-D-Ala)-diphospho-undecaprenol <=> Undecaprenyl-diphospho-N-acetylmuramoyl-(N-acetylglucosamine)-L-alanyl-gamma-D-glutamyl-L-lysyl-D-alanyl-D-alanine. MurAc(oyl-L-Ala-D-gamma-Glu-L-Lys-D-Ala-D-Ala)-diphospho-undecaprenol + UDP-N-acetyl-alpha-D-glucosamine <=> Undecaprenyl-diphospho-N-acetylmuramoyl-(N-acetylglucosamine)-L-alanyl-gamma-D-glutamyl-L-lysyl-D-alanyl-D-alanine + UDP (R05662, EC 2.4.1.227). Catalysed by UDP-N-acetylglucosamine--N-acetylmuramyl-(pentapeptide) pyrophosphoryl-undecaprenol N-acetylglucosamine transferase: murG.
* XTP <=> Xanthosine 5'-phosphate. XTP + H2O <=> Xanthosine 5'-phosphate + Diphosphate (R02720, EC 3.6.1.66). Catalysed by XTP/dITP diphosphohydrolase: M621_21380.
* Pantetheine <=> Pantetheine 4'-phosphate. ATP + Pantetheine <=> ADP + Pantetheine 4'-phosphate (R02971, EC 2.7.1.33). Catalysed by type I pantothenate kinase: M621_01140.
* UDP-N-acetylmuramoyl-L-alanine <=> UDP-N-acetylmuramate. ATP + UDP-N-acetylmuramate + L-Alanine <=> ADP + Orthophosphate + UDP-N-acetylmuramoyl-L-alanine (R03193, EC 6.3.2.8). Catalysed by UDP-N-acetylmuramate--alanine ligase: murC (M621_03300).
* O-Acetyl-L-homoserine <=> L-Cystathionine. O-Acetyl-L-homoserine + L-Cysteine <=> L-Cystathionine + Acetate (R03217, EC 2.5.1.48). Catalysed by cystathionine gamma-synthase: M621_24930.
* 3-Hydroxyphenylacetate <=> 3,4-Dihydroxyphenylacetate. 3-Hydroxyphenylacetate + Oxygen + NADH + H+ <=> 3,4-Dihydroxyphenylacetate + NAD+ + H2O (R03299, EC 1.14.14.9). Catalysed by 4-hydroxyphenylacetate 3-monooxygenase: M621_02650; flavin reductase (NADH): hpaC.
* 2-Carboxy-2,5-dihydro-5-oxofuran-2-acetate <=> 3-Carboxy-cis,cis-muconate (R03307, EC 5.5.1.2). Catalysed by 3-carboxy-cis,cis-muconate cycloisomerase: M621_12850.
* 3-Carboxy-cis,cis-muconate <=> 3,4-Dihydroxybenzoate. 3,4-Dihydroxybenzoate + Oxygen <=> 3-Carboxy-cis,cis-muconate (R01631, EC 1.13.11.3). Catalysed by protocatechuate 3,4-dioxygenase, alpha subunit: M621_12835; protocatechuate 3,4-dioxygenase, beta subunit: M621_12830.
* Pseudouridine <=> Pseudouridine 5'-phosphate. ATP + Pseudouridine <=> ADP + Pseudouridine 5'-phosphate (R03315, EC 2.7.1.83). Catalysed by pseudouridine kinase: M621_09955.
* (R)-3-(4-Hydroxyphenyl)lactate <=> 3-(4-Hydroxyphenyl)pyruvate. (R)-3-(4-Hydroxyphenyl)lactate + NAD+ <=> 3-(4-Hydroxyphenyl)pyruvate + NADH + H+ (R03337, EC 1.1.1.237). Catalysed by hydroxycarboxylate dehydrogenase B: M621_10145.
* (R)-3-(4-Hydroxyphenyl)lactate <=> 3-(4-Hydroxyphenyl)pyruvate. (R)-3-(4-Hydroxyphenyl)lactate + NADP+ <=> 3-(4-Hydroxyphenyl)pyruvate + NADPH + H+ (R03339, EC 1.1.1.237). Catalysed by hydroxycarboxylate dehydrogenase B: M621_10145.
* 2-Carboxy-2,5-dihydro-5-oxofuran-2-acetate <=> 2-Oxo-2,3-dihydrofuran-5-acetate. 2-Carboxy-2,5-dihydro-5-oxofuran-2-acetate <=> 2-Oxo-2,3-dihydrofuran-5-acetate + CO2 (R03470, EC 4.1.1.44). Catalysed by 4-carboxymuconolactone decarboxylase: M621_07520, M621_12845, M621_16905, M621_19695.
* 2',3'-Cyclic AMP <=> 3'-AMP. 2',3'-Cyclic AMP + H2O <=> 3'-AMP (R03537, EC 3.1.4.16). Catalysed by 2',3'-cyclic-nucleotide 2'-phosphodiesterase / 3'-nucleotidase: cpdB (M621_01670), M621_06395.
* 3'-AMP <=> Adenosine. 3'-AMP + H2O <=> Adenosine + Orthophosphate (R01562, EC 3.1.3.6). Catalysed by 2',3'-cyclic-nucleotide 2'-phosphodiesterase / 3'-nucleotidase: cpdB, M621_06395; 5'/3'-nucleotidase: surE.
* 2',3'-Cyclic UMP <=> 3'-UMP. 2',3'-Cyclic UMP + H2O <=> 3'-UMP (R03538, EC 3.1.4.16). Catalysed by 2',3'-cyclic-nucleotide 2'-phosphodiesterase / 3'-nucleotidase: cpdB, M621_06395.
* 3'-UMP <=> Uridine. 3'-UMP + H2O <=> Uridine + Orthophosphate (R01877, EC 3.1.3.6). Catalysed by 2',3'-cyclic-nucleotide 2'-phosphodiesterase / 3'-nucleotidase: cpdB, M621_06395; 5'/3'-nucleotidase: surE.
* Carbamate <=> Carbamoyl phosphate. ATP + Carbamate <=> ADP + Carbamoyl phosphate (R01395, EC 2.7.2.2, 6.3.5.5). Catalysed by carbamate kinase: M621_05565; carbamoyl-phosphate synthase large subunit: carB; carbamoyl-phosphate synthase small subunit: M621_03055.
* L-Selenocysteine <=> L-Alanine + Hydrogen selenide. L-Selenocysteine + Reduced acceptor <=> Hydrogen selenide + L-Alanine + Acceptor (R03599, EC 4.4.1.16). Catalysed by cysteine desulfurase / selenocysteine lyase: M621_11000, M621_12790.
* Hydrogen selenide <=> Selenophosphoric acid. ATP + Hydrogen selenide + H2O <=> AMP + Selenophosphoric acid + Orthophosphate (R03595, EC 2.7.9.3). Catalysed by selenide, water dikinase: M621_13980.
* Selenophosphoric acid <=> L-Selenocysteinyl-tRNA(Sec). L-Seryl-tRNA(Sec) + Selenophosphoric acid <=> L-Selenocysteinyl-tRNA(Sec) + Orthophosphate (R08219, EC 2.9.1.1). Catalysed by L-seryl-tRNA(Ser) seleniumtransferase: M621_00240, M621_22805.
* Linoleate <=> Phosphatidylcholine. Phosphatidylcholine + H2O <=> 1-Acyl-sn-glycero-3-phosphocholine + Linoleate (R07064, EC 3.1.1.4). Catalysed by phospholipase A1/A2: M621_00765.
* Glutaminyl-tRNA <=> L-Glutamine. ATP + L-Glutamine + tRNA(Gln) <=> AMP + Diphosphate + Glutaminyl-tRNA (R03652, EC 6.1.1.18). Catalysed by glutaminyl-tRNA synthetase: M621_06185.
* 2-Dehydro-3-deoxy-L-fuconate <=> L-Fuconate. L-Fuconate <=> 2-Dehydro-3-deoxy-L-fuconate + H2O (R03688, EC 4.2.1.68). Catalysed by L-fuconate dehydratase: M621_02680.
* Phylloquinone <=> Phylloquinol. Phylloquinone + NADH + H+ <=> Phylloquinol + NAD+ (R03816, EC 1.6.5.2). Catalysed by NAD(P)H dehydrogenase (quinone): M621_12620; NAD(P)H dehydrogenase (quinone): M621_05890, M621_09070; NAD(P)H dehydrogenase (quinone): M621_12575.
* Glutaminyl-tRNA <=> L-Glutamyl-tRNA(Gln). Glutaminyl-tRNA + L-Glutamate + Orthophosphate + ADP <=> L-Glutamyl-tRNA(Gln) + L-Glutamine + ATP + H2O (R03905, EC 6.3.5.7). Catalysed by aspartyl-tRNA(Asn)/glutamyl-tRNA(Gln) amidotransferase subunit A: M621_20740.
* 2',3'-Cyclic CMP <=> 3'-CMP. 2',3'-Cyclic CMP + H2O <=> 3'-CMP (R03929, EC 3.1.4.16). Catalysed by 2',3'-cyclic-nucleotide 2'-phosphodiesterase / 3'-nucleotidase: cpdB, M621_06395.
* 3'-CMP <=> Cytidine. 3'-CMP + H2O <=> Cytidine + Orthophosphate (R02370, EC 3.1.3.6). Catalysed by 2',3'-cyclic-nucleotide 2'-phosphodiesterase / 3'-nucleotidase: cpdB, M621_06395; 5'/3'-nucleotidase: surE.
* 3-Hydroxyisovaleryl-CoA <=> 3-Methylcrotonyl-CoA. 3-Hydroxyisovaleryl-CoA <=> 3-Methylcrotonyl-CoA + H2O (R04137, EC 4.2.1.17). Catalysed by enoyl-CoA hydratase: M621_15730; 3-hydroxyacyl-CoA dehydrogenase / enoyl-CoA hydratase / 3-hydroxybutyryl-CoA epimerase: fadJ; 3-hydroxyacyl-CoA dehydrogenase / enoyl-CoA hydratase / 3-hydroxybutyryl-CoA epimerase / enoyl-CoA isomerase: fadB.
* 2-Aminoethylphosphonate <=> Phosphonoacetaldehyde. 2-Aminoethylphosphonate + Pyruvate <=> Phosphonoacetaldehyde + L-Alanine (R04152, EC 2.6.1.37). Catalysed by 2-aminoethylphosphonate-pyruvate transaminase: M621_16420.
* Globoside <=> alpha-D-Galactosyl-(1->4)-beta-D-galactosyl-(1->4)-beta-D-glucosyl-(1<->1)-ceramide. alpha-D-Galactosyl-(1->4)-beta-D-galactosyl-(1->4)-beta-D-glucosyl-(1<->1)-ceramide + N-Acetyl-D-galactosamine <=> Globoside + H2O (R04184, EC 3.2.1.52). Catalysed by hexosaminidase: M621_02145, M621_06200.
* alpha-D-Galactosyl-(1->4)-beta-D-galactosyl-(1->4)-beta-D-glucosyl-(1<->1)-ceramide <=> Lactosylceramide. alpha-D-Galactosyl-(1->4)-beta-D-galactosyl-(1->4)-beta-D-glucosyl-(1<->1)-ceramide + H2O <=> D-Galactose + Lactosylceramide (R03618, EC 3.2.1.22). Catalysed by alpha-galactosidase: M621_15865; alpha-galactosidase: M621_12520.
* (2S,3S)-3-Hydroxy-2-methylbutanoyl-CoA <=> 2-Methylacetoacetyl-CoA. (2S,3S)-3-Hydroxy-2-methylbutanoyl-CoA + NAD+ <=> 2-Methylacetoacetyl-CoA + NADH + H+ (R04203, EC 1.1.1.35). Catalysed by 3-hydroxyacyl-CoA dehydrogenase / enoyl-CoA hydratase / 3-hydroxybutyryl-CoA epimerase: fadJ; 3-hydroxyacyl-CoA dehydrogenase / enoyl-CoA hydratase / 3-hydroxybutyryl-CoA epimerase / enoyl-CoA isomerase: fadB.
* (2S,3S)-3-Hydroxy-2-methylbutanoyl-CoA <=> 2-Methylbut-2-enoyl-CoA. (2S,3S)-3-Hydroxy-2-methylbutanoyl-CoA <=> 2-Methylbut-2-enoyl-CoA + H2O (R04204, EC 4.2.1.17). Catalysed by enoyl-CoA hydratase: M621_15730; 3-hydroxyacyl-CoA dehydrogenase / enoyl-CoA hydratase / 3-hydroxybutyryl-CoA epimerase: fadJ; 3-hydroxyacyl-CoA dehydrogenase / enoyl-CoA hydratase / 3-hydroxybutyryl-CoA epimerase / enoyl-CoA isomerase: fadB.
* O-1-Alk-1-enyl-2-acyl-sn-glycero-3-phosphoethanolamine <=> 1-Alkenyl-2-acylglycerol. O-1-Alk-1-enyl-2-acyl-sn-glycero-3-phosphoethanolamine + H2O <=> 1-Alkenyl-2-acylglycerol + Ethanolamine phosphate (R07381, EC 3.1.4.3). Catalysed by phospholipase C: M621_22015.
* N-Acetyl-D-galactosaminyl-(N-acetylneuraminyl)-D-galactosyl-D-glucosylceramide <=> GM3. N-Acetyl-D-galactosaminyl-(N-acetylneuraminyl)-D-galactosyl-D-glucosylceramide + H2O <=> GM3 + N-Acetyl-D-galactosamine (R04586, EC 3.2.1.52). Catalysed by hexosaminidase: M621_02145, M621_06200.
* Phenylpropanoate <=> cis-3-(Carboxy-ethyl)-3,5-cyclo-hexadiene-1,2-diol. Phenylpropanoate + Oxygen + NADH + H+ <=> cis-3-(Carboxy-ethyl)-3,5-cyclo-hexadiene-1,2-diol + NAD+ (R06782, EC 1.14.12.19). Catalysed by 3-phenylpropionate/trans-cinnamate dioxygenase ferredoxin reductase component: M621_21050.
* Se-Methyl-L-selenocysteine <=> Methaneselenol. Se-Methyl-L-selenocysteine + H2O <=> Pyruvate + Ammonia + Methaneselenol (R09366, EC 4.4.1.1). Catalysed by cystathionine gamma-lyase: M621_08340.
* L-Selenocysteine <=> L-Selenocystathionine. O-Phosphorylhomoserine + L-Selenocysteine <=> L-Selenocystathionine + Orthophosphate (R04944, EC 2.5.1.48). Catalysed by cystathionine gamma-synthase: M621_24930.
* L-Selenocystathionine <=> Selenohomocysteine. L-Selenocystathionine + H2O <=> Selenohomocysteine + Ammonia + Pyruvate (R04941, EC 4.4.1.13). Catalysed by cysteine-S-conjugate beta-lyase: M621_22130; cysteine-S-conjugate beta-lyase: M621_11480, M621_14355, M621_16180.
* Selenohomocysteine <=> L-Selenomethionine. Selenohomocysteine + 5-Methyltetrahydropteroyltri-L-glutamate <=> L-Selenomethionine + Tetrahydropteroyltri-L-glutamate (R09365, EC 2.1.1.13, 2.1.1.14). Catalysed by 5-methyltetrahydrofolate--homocysteine methyltransferase: metH; 5-methyltetrahydropteroyltriglutamate--homocysteine methyltransferase: M621_00990, M621_16290.
* L-Selenomethionine <=> Methaneselenol. L-Selenomethionine + H2O <=> Methaneselenol + Ammonia + 2-Oxobutanoate (R04770, EC 4.4.1.1, 4.4.1.11). Catalysed by cystathionine gamma-lyase: M621_08340; methionine-gamma-lyase: M621_03515.
* L-Selenomethionine <=> Selenomethionyl-tRNA(Met). ATP + L-Selenomethionine + tRNA(Met) <=> AMP + Diphosphate + Selenomethionyl-tRNA(Met) (R04773, EC 6.1.1.10). Catalysed by methionyl-tRNA synthetase: metG (M621_08000).
* L-Selenocysteine <=> L-Selenocystathionine. O-Succinyl-L-homoserine + L-Selenocysteine <=> L-Selenocystathionine + Succinate (R04946, EC 2.5.1.48). Catalysed by cystathionine gamma-synthase: M621_24930.
* GA2 <=> Lactosylceramide. GA2 + H2O <=> Lactosylceramide + N-Acetyl-D-galactosamine (R03492, EC 3.2.1.52). Catalysed by hexosaminidase: M621_02145, M621_06200.
* 2',3'-Cyclic GMP <=> Guanosine 3'-phosphate. 2',3'-Cyclic GMP + H2O <=> Guanosine 3'-phosphate (R05135, EC 3.1.4.16). Catalysed by 2',3'-cyclic-nucleotide 2'-phosphodiesterase / 3'-nucleotidase: cpdB, M621_06395.
* Guanosine 3'-phosphate <=> Guanosine. Guanosine 3'-phosphate + H2O <=> Guanosine + Orthophosphate (R02148, EC 3.1.3.6). Catalysed by 2',3'-cyclic-nucleotide 2'-phosphodiesterase / 3'-nucleotidase: cpdB, M621_06395; 5'/3'-nucleotidase: surE.
* trans-3-Chloroallyl aldehyde <=> trans-3-Chloro-2-propene-1-ol. trans-3-Chloro-2-propene-1-ol + NAD+ <=> trans-3-Chloroallyl aldehyde + NADH + H+ (R05233, EC 1.1.1.1). Catalysed by S-(hydroxymethyl)glutathione dehydrogenase / alcohol dehydrogenase: M621_07920; acetaldehyde dehydrogenase / alcohol dehydrogenase: M621_13890; alcohol dehydrogenase, propanol-preferring: M621_12320.
* cis-3-Chloroallyl aldehyde <=> cis-3-Chloro-2-propene-1-ol. cis-3-Chloro-2-propene-1-ol + NAD+ <=> cis-3-Chloroallyl aldehyde + NADH + H+ (R05234, EC 1.1.1.1). Catalysed by S-(hydroxymethyl)glutathione dehydrogenase / alcohol dehydrogenase: M621_07920; acetaldehyde dehydrogenase / alcohol dehydrogenase: M621_13890; alcohol dehydrogenase, propanol-preferring: M621_12320.
* cis-2-Chloro-4-carboxymethylenebut-2-en-1,4-olide <=> 2-Chloromaleylacetate. cis-2-Chloro-4-carboxymethylenebut-2-en-1,4-olide + H2O <=> 2-Chloromaleylacetate (R05511, EC 3.1.1.45). Catalysed by carboxymethylenebutenolidase: M621_00995.
* D-Galactarate <=> 5-Dehydro-4-deoxy-D-glucarate. D-Galactarate <=> 5-Dehydro-4-deoxy-D-glucarate + H2O (R05608, EC 4.2.1.42). Catalysed by galactarate dehydratase: garD (M621_03445).
* Reduced riboflavin <=> Riboflavin. Reduced riboflavin + NADP+ <=> Riboflavin + NADPH + H+ (R05707, EC 1.5.1.41). Catalysed by NAD(P)H-flavin reductase: fre.
* D-Sorbitol <=> Sorbitol 6-phosphate. Protein N(pi)-phospho-L-histidine + D-Sorbitol <=> Protein histidine + Sorbitol 6-phosphate (R05820, EC 2.7.1.198). Catalysed by glucitol/sorbitol PTS system EIIA component: M621_18980; glucitol/sorbitol PTS system EIIB component: srlE (M621_18975); glucitol/sorbitol PTS system EIIC component: srlA (M621_18970).
* Sorbitol 6-phosphate <=> D-Fructose 6-phosphate. Sorbitol 6-phosphate + NAD+ <=> D-Fructose 6-phosphate + NADH + H+ (R07133, EC 1.1.1.140). Catalysed by sorbitol-6-phosphate 2-dehydrogenase: M621_18985.
* L-Allothreonine <=> Glycine. L-Allothreonine <=> Glycine + Acetaldehyde (R06171, EC 4.1.2.48). Catalysed by threonine aldolase: M621_08550.
* 1-(1-Alkenyl)-sn-glycero-3-phosphoethanolamine <=> O-1-Alk-1-enyl-2-acyl-sn-glycero-3-phosphoethanolamine. O-1-Alk-1-enyl-2-acyl-sn-glycero-3-phosphoethanolamine + H2O <=> 1-(1-Alkenyl)-sn-glycero-3-phosphoethanolamine + Carboxylate (R07379, EC 3.1.1.4). Catalysed by phospholipase A1/A2: M621_00765.
* (R)-Lipoate <=> Lipoyl-AMP. ATP + (R)-Lipoate <=> Diphosphate + Lipoyl-AMP (R07770, EC 6.3.1.20). Catalysed by lipoate---protein ligase: lplA.
* 4-Fluoromuconolactone <=> 2-Maleylacetate. 4-Fluoromuconolactone + H2O <=> 2-Maleylacetate + Hydrofluoric acid (R08121, EC 3.1.1.45). Catalysed by carboxymethylenebutenolidase: M621_00995.
* FADH2 <=> FAD. FADH2 + NAD+ <=> FAD + NADH + H+ (R09748, EC 1.5.1.36). Catalysed by flavin reductase (NADH): hpaC.
* Reduced riboflavin <=> Riboflavin. Reduced riboflavin + NAD+ <=> Riboflavin + NADH + H+ (R09750, EC 1.5.1.36, 1.5.1.41). Catalysed by flavin reductase (NADH): hpaC; NAD(P)H-flavin reductase: fre.
* 1D-chiro-Inositol <=> 1-Keto-D-chiro-inositol. 1D-chiro-Inositol + NAD+ <=> 1-Keto-D-chiro-inositol + NADH + H+ (R09951, EC 1.1.1.369). Catalysed by myo-inositol 2-dehydrogenase / D-chiro-inositol 1-dehydrogenase: M621_12230, M621_15895, M621_24270.
* 1-Keto-D-chiro-inositol <=> 2,4,6/3,5-Pentahydroxycyclohexanone (R09952, EC 5.3.99.11). Catalysed by 2-keto-myo-inositol isomerase: M621_24310.
* Biotin sulfoxide <=> Biotin. Biotin sulfoxide + NADPH + H+ <=> Biotin + NADP+ + H2O (R10127, EC 1.-.-.-). Catalysed by biotin/methionine sulfoxide reductase: M621_20395.
* 2-Dehydro-3-deoxy-L-fuconate <=> 2,4-Diketo-3-deoxy-L-fuconate. 2-Dehydro-3-deoxy-L-fuconate + NAD+ <=> 2,4-Diketo-3-deoxy-L-fuconate + NADH + H+ (R10690, EC 1.1.1.434). Catalysed by 2-dehydro-3-deoxy-L-fuconate 4-dehydrogenase: M621_02670.
* Propane-1,2-diol <=> Hydroxyacetone. Propane-1,2-diol + NAD+ <=> Hydroxyacetone + NADH + H+ (R10717, EC 1.1.1.6). Catalysed by glycerol dehydrogenase: gldA.
* 2-Aminoethylphosphonate <=> (2-Amino-1-hydroxyethyl)phosphonate. 2-Aminoethylphosphonate + 2-Oxoglutarate + Oxygen <=> (2-Amino-1-hydroxyethyl)phosphonate + Succinate + CO2 (R10724, EC 1.14.11.46). Catalysed by 2-aminoethylphosphonate dioxygenase: M621_16415.
* L-Allothreonine <=> L-2-Amino-3-oxobutanoic acid. L-Allothreonine + NADP+ <=> L-2-Amino-3-oxobutanoic acid + NADPH + H+ (R10851, EC 1.1.1.381). Catalysed by 3-hydroxy acid dehydrogenase / malonic semialdehyde reductase: M621_11605.
* (S)-2-Aminobutanoate <=> 2-Oxobutanoate. (S)-2-Aminobutanoate + 2-Oxoglutarate <=> 2-Oxobutanoate + L-Glutamate (R10991, EC 2.6.1.42). Catalysed by branched-chain amino acid aminotransferase: M621_24740.
* (S)-2-Aminobutanoate <=> gamma-L-Glutamyl-L-2-aminobutyrate. ATP + L-Glutamate + (S)-2-Aminobutanoate <=> ADP + Orthophosphate + gamma-L-Glutamyl-L-2-aminobutyrate (R10993, EC 6.3.2.2). Catalysed by glutamate---cysteine ligase: M621_03880.
* gamma-L-Glutamyl-L-2-aminobutyrate <=> Ophthalmate. ATP + gamma-L-Glutamyl-L-2-aminobutyrate + Glycine <=> ADP + Orthophosphate + Ophthalmate (R10994, EC 6.3.2.3). Catalysed by glutathione synthase: M621_21340.
* (R)-Lipoate <=> Enzyme N6-(lipoyl)lysine. ATP + (R)-Lipoate + [Lipoyl-carrier protein]-L-lysine <=> Protein N6-(lipoyl)lysine + AMP + Diphosphate (R11143, EC 6.3.1.20). Catalysed by lipoate---protein ligase: lplA.
* Isomaltose <=> D-Glucose. Isomaltose + H2O <=> alpha-D-Glucose + D-Glucose (R01718, EC 3.2.1.10). Catalysed by oligo-1,6-glucosidase: M621_11690.
* Oxamate <=> Oxalate. Oxamate + H2O <=> Oxalate + Ammonia (R11617, EC 3.5.1.126). Catalysed by oxamate amidohydrolase: M621_04325.
* H. pylori KDO2-lipid IVA <=> Stearoyl-KDO2-lipid IVA. Octadecanoyl-[acyl-carrier protein] + H. pylori KDO2-lipid IVA <=> Stearoyl-KDO2-lipid IVA + Acyl-carrier protein (R12193, EC 2.3.1.-). Catalysed by Kdo2-lipid IVA lauroyltransferase/acyltransferase: M621_09475.
* Acyl-[acyl-carrier protein] <=> Acyl phosphate. Acyl-[acyl-carrier protein] + Orthophosphate <=> Acyl phosphate + Acyl-carrier protein (R12240, EC 2.3.1.274). Catalysed by phosphate acyltransferase: M621_09570.
* (R)-Lipoate <=> Lipoylprotein. ATP + (R)-Lipoate + Glycine cleavage system H <=> Lipoylprotein + AMP + Diphosphate (R12433, EC 6.3.1.20). Catalysed by lipoate---protein ligase: lplA.
* Dihydrolipoate <=> Dihydrolipoyl-AMP. ATP + Dihydrolipoate <=> Dihydrolipoyl-AMP + Diphosphate (R12434). Catalysed by lipoate---protein ligase: lplA.
* beta-L-Fucopyranose <=> L-Fucono-1,5-lactone. beta-L-Fucopyranose + NADP+ <=> L-Fucono-1,5-lactone + NADPH + H+ (R13105, EC 1.1.1.435). Catalysed by L-fucose dehydrogenase: M621_02690.
* Acyl-[acyl-carrier protein] + Malonyl-[acyl-carrier protein] <=> 3-Oxoacyl-[acyl-carrier protein] + CO2 + Acyl-carrier protein (R02768, EC 2.3.1.179, 2.3.1.41). Catalysed by 3-oxoacyl-[acyl-carrier-protein] synthase I: M621_04180, M621_17835; 3-oxoacyl-[acyl-carrier-protein] synthase II: M621_04195, M621_08955, M621_09595, M621_20525.

Other genes on the map
* M621_06410: hypothetical protein [K00424; EC 7.1.1.7]
* M621_25530: F0F1 ATP synthase subunit A [K02108]
* M621_25540: F0F1 ATP synthase subunit B [K02109]
* M621_25535: F0F1 ATP synthase subunit C [K02110]
* M621_25550: F0F1 ATP synthase subunit alpha [K02111; EC 7.1.2.2, 7.2.2.1]
* M621_25560: F0F1 ATP synthase subunit beta [K02112; EC 7.1.2.2, 7.2.2.1]
* M621_25545: F0F1 ATP synthase subunit delta [K02113]
* atpC (M621_25565): F0F1 ATP synthase subunit epsilon [K02114]
* M621_25555: F0F1 ATP synthase subunit gamma [K02115]
* M621_05070: cytochrome O ubiquinol oxidase [K02299]
* M621_05065: cytochrome O ubiquinol oxidase [K02300]
* nagB (M621_06175): glucosamine-6-phosphate deaminase [K02564; EC 3.5.99.6]
* M621_25135: ADP-heptose:LPS heptosyl transferase [K02841; EC 2.4.99.23]
* M621_25130: ADP-heptose:LPS heptosyl transferase [K02843; EC 2.4.99.24]
* M621_25170: glycosyl transferase family 1 [K02844; EC 2.4.1.-]
* M621_25165: RfaQ [K02849; EC 2.4.99.25]
* M621_17140: cytochrome C [K03532]
* M621_03265: cell division protein FtsI [K03587; EC 3.4.16.4]
* M621_11960: cell division protein FtsI [K03587; EC 3.4.16.4]
* mtgA (M621_22630): monofunctional biosynthetic peptidoglycan transglycosylase [K03814; EC 2.4.99.28]
* M621_09695: NADH dehydrogenase [K03885; EC 1.6.5.9]
* M621_18715: FAD-dependent pyridine nucleotide-disulfide oxidoreductase [K03885; EC 1.6.5.9]
* mrcB (M621_21130): bifunctional glycosyl transferase/transpeptidase [K05365; EC 2.4.99.28, 3.4.16.4]
* mrcA (M621_24030): penicillin-binding protein 1a [K05366; EC 2.4.99.28, 3.4.16.4]
* M621_19215: penicillin-binding protein 1C [K05367; EC 2.4.99.28]
* M621_06015: penicillin-binding protein 2 [K05515; EC 3.4.16.4]
* M621_11955: penicillin-binding protein 2 [K05515; EC 3.4.16.4]
* M621_06000: D-alanyl-D-alanine carboxypeptidase [K07258; EC 3.4.16.4]
* M621_08350: D-alanyl-D-alanine carboxypeptidase [K07258; EC 3.4.16.4]
* M621_13580: D-alanyl-D-alanine carboxypeptidase [K07258; EC 3.4.16.4]
* M621_01800: D-alanyl-D-alanine carboxypeptidase [K07259; EC 3.4.16.4, 3.4.21.-]
* M621_01965: lipid carrier protein [K24843]
* M621_02695: hypothetical protein [K29028; EC 5.1.3.29]
* M621_14160: hypothetical protein [K29029; EC 5.3.2.2]

Modules complete in this genome
* Valine/isoleucine biosynthesis, pyruvate => valine / 2-oxobutanoate => isoleucine (M00019)
* Serine biosynthesis, glycerate-3P => serine (M00020)
* Cysteine biosynthesis, serine => cysteine (M00021)
* Shikimate pathway, phosphoenolpyruvate + erythrose-4P => chorismate (M00022)
* Tryptophan biosynthesis, chorismate => tryptophan (M00023)
* Phenylalanine biosynthesis, chorismate => phenylpyruvate => phenylalanine (M00024)
* Tyrosine biosynthesis, chorismate => HPP => tyrosine (M00025)
* Riboflavin biosynthesis, plants and bacteria, GTP => riboflavin/FMN/FAD (M00125)
* Tetrahydrofolate biosynthesis, GTP => THF (M00126)
* Fumarate reductase, prokaryotes (M00150)
* C10-C20 isoprenoid biosynthesis, bacteria (M00364)
* Histidine biosynthesis, PRPP => histidine (M00026)
* Ornithine biosynthesis, glutamate => ornithine (M00028)
* Thiamine biosynthesis, prokaryotes, AIR (+ DXP/tyrosine) => TMP/TPP (M00127)
* De novo purine biosynthesis, PRPP + glutamine => IMP (M00048)
* Adenine ribonucleotide biosynthesis, IMP => ADP,ATP (M00049)
* Guanine ribonucleotide biosynthesis, IMP => GDP,GTP (M00050)
* De novo pyrimidine biosynthesis, glutamine (+ PRPP) => UMP (M00051)
* Pyrimidine ribonucleotide biosynthesis, UMP => UDP/UTP,CDP/CTP (M00052)
* Polyamine biosynthesis, arginine => ornithine => putrescine (M00134)
* Deoxyribonucleotide biosynthesis, ADP/GDP/CDP/UDP => dATP/dGTP/dCTP/dUTP (M00053)
* Methionine salvage pathway (M00034)
* beta-Oxidation, acyl-CoA synthesis (M00086)
* Polyamine biosynthesis, arginine => agmatine => putrescine => spermidine (M00133)
* GABA biosynthesis, prokaryotes, putrescine => GABA (M00136)
* KDO2-lipid A biosynthesis, Raetz pathway, LpxL-LpxM type (M00060)
* Glucuronate degradation, glucuronate => pyruvate + glyceraldehyde-3P (M00061)
* CMP-KDO biosynthesis, ribulose-5P => CMP-KDO (M00063)
* ADP-LDmanHep biosynthesis, sedoheptulose-7P => ADP-LDmanHep (M00064)
* Cytochrome bd ubiquinol oxidase (M00153)
* Cysteine biosynthesis, homocysteine + serine => cysteine (M00338)
* Histidine degradation, histidine => N-formiminoglutamate => glutamate (M00045)
* NADH:quinone oxidoreductase, prokaryotes (M00144)
* Succinate dehydrogenase, prokaryotes (M00149)
* Citrate cycle, first carbon oxidation, oxaloacetate => 2-oxoglutarate (M00010)
* Citrate cycle, second carbon oxidation, 2-oxoglutarate => oxaloacetate (M00011)
* Glyoxylate cycle (M00012)
* Glycolysis, core module involving three-carbon compounds (M00002)
* Gluconeogenesis, oxaloacetate => fructose-6P (M00003)
* Pentose phosphate pathway (Pentose phosphate cycle) (M00004)
* PRPP biosynthesis, ribose-5P => PRPP (M00005)
* Pentose phosphate pathway, oxidative phase, glucose-6P => ribulose-5P (M00006)
* Glycolysis (Embden-Meyerhof pathway), glucose => pyruvate (M00001)
* NAD biosynthesis, aspartate => quinolinate => NAD (M00115)
* Menaquinone biosynthesis, chorismate (+ polyprenyl-PP) => menaquinol (M00116)
* Ubiquinone biosynthesis, prokaryotes, chorismate (+ polyprenyl-PP) => ubiquinol (M00117)
* Glutathione biosynthesis, glutamate => glutathione (M00118)
* Pantothenate biosynthesis, valine/L-aspartate => pantothenate (M00119)
* Pentose phosphate pathway, non-oxidative phase, fructose-6P => ribose-5P (M00007)
* Entner-Doudoroff pathway, glucose-6P => glyceraldehyde-3P + pyruvate (M00008)
* Citrate cycle (TCA cycle, Krebs cycle) (M00009)
* Proline biosynthesis, glutamate => proline (M00015)
* Lysine biosynthesis, succinyl-DAP pathway, aspartate => lysine (M00016)
* Methionine biosynthesis, aspartate => homoserine => methionine (M00017)
* Threonine biosynthesis, aspartate => homoserine => threonine (M00018)
* Coenzyme A biosynthesis, pantothenate => CoA (M00120)
* Heme biosynthesis, plants and bacteria, glutamate => heme (M00121)
* Biotin biosynthesis, pimeloyl-ACP/CoA => biotin (M00123)
* Pyridoxal phosphate biosynthesis, erythrose-4P => pyridoxal-P (M00124)
* C5 isoprenoid biosynthesis, non-mevalonate pathway (M00096)
* Assimilatory sulfate reduction, sulfate => H2S (M00176)
* UDP-Glc biosynthesis, Glc => UDP-Glc (M00549)
* Betaine biosynthesis, choline => betaine (M00555)
* Glycine cleavage system (M00621)
* Galactose degradation, Leloir pathway, galactose => alpha-D-glucose-1P (M00632)
* Und-P-alpha-L-Ara4N biosynthesis, UDP-Glc => UDP-L-Ara4FN => Und-P-alpha-L-Ara4N (M00761)
* Cytochrome o ubiquinol oxidase (M00417)
* UDP-Gal biosynthesis, Gal => UDP-Gal (M00554)
* Dissimilatory nitrate reduction, nitrate => ammonia (M00530)
* Nicotinate degradation, nicotinate => fumarate (M00622)
* Isoleucine biosynthesis, threonine => 2-oxobutanoate => isoleucine (M00570)
* F-type ATPase, prokaryotes and chloroplasts (M00157)
* Phosphate acetyltransferase-acetate kinase pathway, acetyl-CoA => acetate (M00579)
* Leucine biosynthesis, 2-oxoisovalerate => 2-oxoisocaproate (M00432)
* Fatty acid biosynthesis, initiation (M00082)
* Fatty acid biosynthesis, elongation (M00083)
* CAM (Crassulacean acid metabolism), dark (M00168)
* Pyruvate oxidation, pyruvate => acetyl-CoA (M00307)
* beta-Oxidation (M00087)
* Phosphatidylethanolamine (PE) biosynthesis, PA => PS => PE (M00093)
* Arginine biosynthesis, ornithine => arginine (M00844)
* Siroheme biosynthesis, glutamyl-tRNA => siroheme (M00846)
* Glycogen degradation, glycogen => glucose-6P (M00855)
* Pyrrolnitrin biosynthesis, tryptophan => pyrrolnitrin (M00790)
* dTDP-L-Rha biosynthesis, Glc-1P => dTDP-L-Rha (M00793)
* Glycogen biosynthesis, glucose-1P => glycogen/starch (M00854)
* Arginine succinyltransferase pathway, arginine => glutamate (M00879)
* Lipoic acid biosynthesis, plants and bacteria, octanoyl-ACP => dihydrolipoyl-E2/H (M00881)
* Molybdenum cofactor biosynthesis, GTP => molybdenum cofactor (M00880)
* Pyrimidine deoxyribonucleotide biosynthesis, UDP => dTTP (M00938)
* Pyrimidine degradation, uracil => 3-hydroxypropanoate (M00939)
* Hydroxyproline degradation, trans-4-hydroxy-L-proline => 2-oxoglutarate (M00948)
* Proline degradation, proline => glutamate (M00970)
* Guanine ribonucleotide degradation, GMP => Urate (M00959)
* UDP-GlcNAc biosynthesis, prokaryotes, Fru-6P => UDP-GlcNAc (M00909)
* Adenine ribonucleotide degradation, AMP => Urate (M00958)
* Aerobactin biosynthesis, lysine => aerobactin (M00918)
* Thiamine salvage pathway, HMP/HET => TMP (M00899)
* Ubiquinone biosynthesis, O2-independent, prokaryotes, chorismate (+ polyprenyl-PP) => ubiquinol (M00989)
* UDP-MurNAc biosynthesis, Fru-6P => UDP-MurNAc (M00995)
* PreQ1 biosynthesis, GTP => 7-Aminomethyl-7-deazaguanine (M00988)
* UDP-GlcA/GalA biosynthesis, UDP-Glc => UDP-GlcA => UDP-GalA (M00999)
* UDP-ManNAcA biosynthesis, UDP-GlcNAc => UDP-ManNAcA (M01014)
* UDP-Galf biosynthesis, UDP-Glc => UDP-Galf (M01004)
* dTDP-D-Fuc4NAc biosynthesis, Glc-1P => dTDP-D-Fuc4NAc (M01025)
* GDP-Man biosynthesis, Fru-6P => GDP-Man (M01000)

Related pathways
* Glycolysis / Gluconeogenesis; Citrate cycle (TCA cycle); Pentose phosphate pathway; Pentose and glucuronate interconversions; Fructose and mannose metabolism; Galactose metabolism; Ascorbate and aldarate metabolism; Fatty acid biosynthesis; Fatty acid degradation; Mycolic acid biosynthesis; Ubiquinone and other terpenoid-quinone biosynthesis; Oxidative phosphorylation; Arginine biosynthesis; Purine metabolism; Pyrimidine metabolism; Alanine, aspartate and glutamate metabolism; Glycine, serine and threonine metabolism; Monobactam biosynthesis; Cysteine and methionine metabolism; Valine, leucine and isoleucine degradation; Valine, leucine and isoleucine biosynthesis; Lysine biosynthesis; Lysine degradation; Arginine and proline metabolism; Carbapenem biosynthesis; Histidine metabolism; Tyrosine metabolism; Phenylalanine metabolism; Chlorocyclohexane and chlorobenzene degradation; Benzoate degradation; Fluorobenzoate degradation; Tryptophan metabolism; Phenylalanine, tyrosine and tryptophan biosynthesis; Novobiocin biosynthesis; Staurosporine biosynthesis; beta-Alanine metabolism; Taurine and hypotaurine metabolism; Phosphonate and phosphinate metabolism; Selenocompound metabolism; Cyanoamino acid metabolism; D-Amino acid metabolism; Glutathione metabolism; Starch and sucrose metabolism; Other glycan degradation; Amino sugar and nucleotide sugar metabolism; Streptomycin biosynthesis; Polyketide sugar unit biosynthesis; Acarbose and validamycin biosynthesis; Lipopolysaccharide biosynthesis; O-Antigen nucleotide sugar biosynthesis; O-Antigen repeat unit biosynthesis; Exopolysaccharide biosynthesis; Peptidoglycan biosynthesis; Teichoic acid biosynthesis; Glycerolipid metabolism; Inositol phosphate metabolism; Glycerophospholipid metabolism; Ether lipid metabolism; Linoleic acid metabolism; alpha-Linolenic acid metabolism; Sphingolipid metabolism; Pyruvate metabolism; Toluene degradation; Chloroalkane and chloroalkene degradation; Naphthalene degradation; Aminobenzoate degradation; Glyoxylate and dicarboxylate metabolism; Nitrotoluene degradation; Propanoate metabolism; Styrene degradation; Butanoate metabolism; C5-Branched dibasic acid metabolism; One carbon pool by folate; Methane metabolism; Carbon fixation by Calvin cycle; Other carbon fixation pathways; Thiamine metabolism; Riboflavin metabolism; Vitamin B6 metabolism; Nicotinate and nicotinamide metabolism; Pantothenate and CoA biosynthesis; Biotin metabolism; Lipoic acid metabolism; Folate biosynthesis; Atrazine degradation; Porphyrin metabolism; Terpenoid backbone biosynthesis; Limonene degradation; Pinene, camphor and geraniol degradation; Nitrogen metabolism; Sulfur metabolism; Caprolactam degradation; Biosynthesis of various other secondary metabolites; Biosynthesis of various antibiotics; Biosynthesis of various plant secondary metabolites; Biosynthesis of unsaturated fatty acids; Biosynthesis of siderophore group nonribosomal peptides
